Gut microbiome atlas model msp_0053: Phenylalanine metabolism
Organism: [Eubacterium] siraeum (metagenomic species pangenome msp_0053)
10 reactions.
The model file names no subsystems; reactions are grouped by the subsystem or pathway that their identifiers have in BiGG, VMH, KEGG or MetaCyc, so a group may be only a fragment of its pathway.

reaction | equation | compartment | EC | gene rule | PMID
acetaldehyde:NAD+ oxidoreductase (CoA-acetylating) | NAD + CoA + Acetaldehyde → NADH + Acetyl-CoA + H+ | cytosol | 1.2.1.10 | - | -
L-Phenylalanine:2-oxoglutarate aminotransferase | 2-Oxoglutarate + L-Phenylalanine ⇌ L-Glutamate + Phenylpyruvate | cytosol | 2.6.1.1, 2.6.1.1, 2.6.1.9, 2.6.1.5, 2.6.1.57, 2.6.1.58, 2.6.1.9 | - | -
Phenylpyruvate:oxygen oxidoreductase (hydroxylating,decarboxylating) | O2 + Phenylpyruvate → CO2 + 2-Hydroxyphenylacetate | cytosol | 1.13.11.27 | - | -
4-hydroxy-2-oxopentanoate pyruvate-lyase | Pyruvate + Acetaldehyde ⇌ 4-Hydroxy-2-oxovalerate | cytosol | 4.1.3.39 | - | -
S-Adenosyl-L-methionine:caffeoyl-CoA 3-O-methyltransferase | S-Adenosyl-L-methionine + Caffeoyl-CoA → S-Adenosyl-homocysteine + H+ + Feruloyl-CoA | cytosol | 2.1.1.104 | - | -
Phenylpropanoate:NAD+ delta2-oxidoreductase | NADH + H+ + (E)-Cinnamate → NAD + Phenylpropanoate | cytosol | 1.3.1.31 | - | -
Phenylglyoxylate:NAD+ oxidoreductase | NAD + CoA + Benzoylformate → NADH + CO2 + Benzoyl-CoA | cytosol | 1.2.1.58 | - | -
Phenylacetate:CoA ligase | ATP + CoA + PACT → PPi + AMP + Phenylacetyl-CoA | cytosol | 6.2.1.30 | - | -
2-hydroxy-6-ketonona-2,4-dienedioic acid hydrolase | H2O + 2-Hydroxy-6-oxonona-2,4-diene-1,9-dioate → Succinate + H+ + Oxopent-4-enoate | cytosol | 3.7.1.- | - | -
2-hydroxy-6-ketononotrienedioate hydrolase | H2O + 2-Hydroxy-6-ketononatrienedioate → H+ + Fumarate + Oxopent-4-enoate | cytosol | 3.7.1.- | - | -